One subsystem of Lactobacillus reuteri strain 114q (Tjmoutinho/Lactobacillus), a genome-scale metabolic model of Limosilactobacillus reuteri: 10 reactions and 9 genes.
The model file names no subsystems; reactions are grouped by the subsystem or pathway that their identifiers have in BiGG, VMH, KEGG or MetaCyc, so a group may be only a fragment of its pathway.

1. Succinate-semialdehyde:NADP+ oxidoreductase, EC 1.2.1.16, 1.2.1.79
   H2O + NADP + 4-Oxobutanoate => NADPH + Succinate + 2 H+  (cytosol)
   Genes: 1598_._327_._peg_._1931

2. L-Aspartate:ammonia ligase (AMP-forming), EC 6.3.1.1, 6.3.5.4
   ATP + NH3 + L-Aspartate => PPi + AMP + 2 H+ + L-Asparagine  (cytosol)
   Genes: 1598_._327_._peg_._809

3. Succinate-semialdehyde:NAD+ oxidoreductase, EC 1.2.1.16, 1.2.1.24
   H2O + NAD + 4-Oxobutanoate => NADH + Succinate + 2 H+  (cytosol)
   Genes: 1598_._327_._peg_._1931

4. Carbon-dioxide:ammonia ligase (ADP-forming,carbamate-phosphorylating), EC 6.3.4.16, 6.3.4.16-
   H2O + 2 ATP + CO2 + NH3 <=> 2 ADP + Phosphate + 3 H+ + Carbamoylphosphate  (cytosol)
   Genes: 1598_._327_._peg_._1244

5. L-Aspartate:2-oxoglutarate aminotransferase, EC 2.6.1.1
   2-Oxoglutarate + L-Aspartate <=> L-Glutamate + Oxaloacetate  (cytosol)
   Genes: 1598_._327_._peg_._1638

6. L-Glutamate:ammonia ligase (ADP-forming), EC 6.3.1.2
   ATP + NH3 + L-Glutamate => ADP + Phosphate + L-Glutamine + H+  (cytosol)
   Genes: 1598_._327_._peg_._1390

7. L-Glutamine amidohydrolase, EC 3.5.1.2, 3.5.1.38, 6.3.5.4
   H2O + L-Glutamine => NH3 + L-Glutamate  (cytosol)
   Genes: 1598_._327_._peg_._1337

8. L-glutamate 1-carboxy-lyase (4-aminobutanoate-forming), EC 4.1.1.15
   L-Glutamate + H+ => CO2 + GABA  (cytosol)
   Genes: 1598_._327_._peg_._2317

9. L-Citrulline:L-aspartate ligase (AMP-forming), EC 6.3.4.5
   ATP + L-Aspartate + Citrulline <=> PPi + AMP + 2 H+ + L-Argininosuccinate  (cytosol)
   Genes: 1598_._327_._peg_._234

10. 2-(Nomega-L-arginino)succinate arginine-lyase (fumarate-forming), EC 4.3.2.1
   L-Argininosuccinate <=> L-Arginine + Fumarate  (cytosol)
   Genes: 1598_._327_._peg_._235

Subsystem: Alanine, aspartate and glutamate metabolism